inosine-5'-phosphate biosynthesis I in Isoalcanivorax pacificus
Subsystem of Alcanivorax-pacificus (paromita98/RECONSTRUCTION-OF-GENOME-SCALE-METABOLIC-MODEL), a genome-scale metabolic model of Isoalcanivorax pacificus. It holds 9 reactions and 3 genes.

1. N6-(1,2-dicarboxyethyl)AMP AMP-lyase (fumarate-forming), EC 4.3.2.2
   Adenylosuccinate <-> AMP + Fumarate  (cytosol)
   Genes: NZ_CP004387_1_1985497_1984142
   KEGG R01083; MetaNetX MNXR95493

2. 1-(5'-Phosphoribosyl)-5-amino-4-(N-succinocarboxamide)-imidazole AMP-lyase, EC 4.3.2.2
   SAICAR <-> H+ + Fumarate + AICAR  (cytosol)
   Genes: NZ_CP004387_1_1985497_1984142
   MetaNetX MNXR95494

3. 10-Formyltetrahydrofolate:5'-phosphoribosyl-5-amino-4-imidazolecarboxamide formyltransferase, EC 2.1.2.3
   10-Formyltetrahydrofolate + AICAR <-> Tetrahydrofolate + FAICAR  (cytosol)
   Genes: NZ_CP004387_1_3160408_3161967
   KEGG R04560; MetaNetX MNXR95639

4. IMP 1,2-hydrolase (decyclizing), EC 3.5.4.10
   H2O + IMP <-> FAICAR  (cytosol)
   Genes: NZ_CP004387_1_3160408_3161967
   KEGG R01127; MetaNetX MNXR100783

5. 5-amino-1-(5-phospho-D-ribosyl)imidazole:carbon-dioxide ligase (ADP-forming), EC 6.3.4.18
   ATP + H2CO3 + AIR -> Phosphate + H+ + ADP + 5-phosphoribosyl-5-carboxyaminoimidazole  (cytosol)
   KEGG R07404; MetaNetX MNXR111053

6. 5-carboxyamino-1-(5-phospho-D-ribosyl)imidazole carboxymutase, EC 5.4.99.18
   5-phosphoribosyl-5-carboxyaminoimidazole <-> 5'-Phosphoribosyl-4-carboxy-5-aminoimidazole  (cytosol)
   KEGG R07405; MetaNetX MNXR95645

7. 1-(5-Phosphoribosyl)-5-amino-4-carboxyimidazole:L-aspartate ligase (ADP-forming), EC 6.3.2.6
   ATP + L-Aspartate + 5'-Phosphoribosyl-4-carboxy-5-aminoimidazole -> Phosphate + H+ + ADP + SAICAR  (cytosol)
   Genes: NZ_CP004387_1_1438671_1439378
   MetaNetX MNXR103158

8. NCAIR synthetase and NCAIR mutase, EC 6.3.4.18
   ATP + H2CO3 + AIR -> Phosphate + H+ + ADP + 5'-Phosphoribosyl-4-carboxy-5-aminoimidazole  (cytosol)

9. phosphoribosylaminoimidazole carboxylase (ATP-dependent), EC 6.3.4.18
   H2O + CO2 + ATP + AIR -> Phosphate + 2 H+ + ADP + 5'-Phosphoribosyl-4-carboxy-5-aminoimidazole  (cytosol)

Genes: NZ_CP004387_1_1985497_1984142, NZ_CP004387_1_3160408_3161967, NZ_CP004387_1_1438671_1439378